Nitrogen metabolism - Marinomonas sp. THO17
KEGG pathway math00910
Organism: Marinomonas sp. THO17 (Prokaryotes > Bacteria > other Gammaproteobacteria > Marinomonas)
Genes are placed on KEGG's reference pathway by orthology. The organism may not use every step.
Only part of this genome's gene assignments is listed here.
Class: Metabolism > Energy metabolism

## Reactions
* Nitrite => Ammonia. Ammonia + 3 NAD+ + 2 H2O <=> Nitrite + 3 NADH + 3 H+ (R00787, EC 1.7.1.15, 1.7.1.4). Catalysed by nitrite reductase (NADH) large subunit: nirB (THO17_09820); nitrite reductase (NADH) small subunit: nirD (THO17_09810); nitrite reductase [NAD(P)H] large subunit: THO17_09830.
* Nitrite => Ammonia. Ammonia + 3 NADP+ + 2 H2O <=> Nitrite + 3 NADPH + 3 H+ (R00789, EC 1.7.1.4). Catalysed by nitrite reductase [NAD(P)H] large subunit: THO17_09830.
* Ammonia => L-Glutamine. ATP + L-Glutamate + Ammonia <=> ADP + Orthophosphate + L-Glutamine (R00253, EC 6.3.1.2). Catalysed by glutamine synthetase: glnA (THO17_28270).
* L-Glutamate <=> Ammonia. L-Glutamate + NAD+ + H2O <=> 2-Oxoglutarate + Ammonia + NADH + H+ (R00243, EC 1.4.1.2). Catalysed by glutamate dehydrogenase: THO17_30930.
* L-Glutamate <=> Ammonia. L-Glutamate + NADP+ + H2O <=> 2-Oxoglutarate + Ammonia + NADPH + H+ (R00248, EC 1.4.1.13). Catalysed by glutamate synthase (NADPH) large chain: gltB (THO17_25440).
* L-Glutamine => L-Glutamate. 2 L-Glutamate + NADP+ <=> L-Glutamine + 2-Oxoglutarate + NADPH + H+ (R00114, EC 1.4.1.13). Catalysed by glutamate synthase (NADPH) large chain: gltB.
* CO2 => HCO3-. HCO3- + H+ <=> CO2 + H2O (R10092, EC 4.2.1.1). Catalysed by carbonic anhydrase: can (THO17_00820).
